unknown_taxon_SEED_model (freiburgermsu/CommScores): Tryptophan metabolism
Organism: an organism or community that the file does not name
6 reactions and 11 genes.
The model file names no subsystems; reactions are grouped by the subsystem or pathway that their identifiers have in BiGG, VMH, KEGG or MetaCyc, so a group may be only a fragment of its pathway.

1. 3-Hydroxy-L-kynurenine hydrolase, EC 3.7.1.3
   H2O + 3-Hydroxy-L-kynurenine => L-Alanine + H+ + 3-Hydroxyanthranilate  (cytosol)
   Genes: PR2_S17_assembly.RAST.CDS.2792 or PR2_S17_assembly.RAST.CDS.2792_mRNA

2. L-Kynurenine hydrolase, EC 3.7.1.3
   H2O + L-Kynurenine <=> L-Alanine + H+ + Anthranilate  (cytosol)
   Genes: PR2_S17_assembly.RAST.CDS.2792 or PR2_S17_assembly.RAST.CDS.2792_mRNA

3. Indole-3-acetamide amidohydrolase, EC 3.5.1.4
   H2O + Indole-3-acetamide => NH3 + Indoleacetate  (cytosol)
   Genes: PR2_S17_assembly.RAST.CDS.1560 or PR2_S17_assembly.RAST.CDS.3183 or PR2_S17_assembly.RAST.CDS.3183_mRNA or PR2_S17_assembly.RAST.CDS.697 or PR2_S17_assembly.RAST.CDS.697_mRNA

4. L-tryptophan:oxygen 2,3-oxidoreductase (decyclizing), EC 1.13.11.11, 1.13.11.52
   O2 + L-Tryptophan => N-Formylkynurenine  (cytosol)
   Genes: PR2_S17_assembly.RAST.CDS.2785 or PR2_S17_assembly.RAST.CDS.2785_mRNA

5. N-Formyl-L-kynurenine amidohydrolase, EC 3.5.1.9
   H2O + N-Formylkynurenine <=> Formate + H+ + L-Kynurenine  (cytosol)
   Genes: PR2_S17_assembly.RAST.CDS.2784 or PR2_S17_assembly.RAST.CDS.2784_mRNA

6. rxn02989
   2-Amino-3-carboxymuconate semialdehyde => H2O + Quinolinate  (cytosol)
   Genes: unknown gene